ARA (lmarmiesse/TIMViz): urate degradation to allantoin
Organism: Arabidopsis thaliana
3 reactions and 4 genes.

1. URATE-OXIDASE-RXN (URATE_OXIDASE_RXN), EC 1.7.3.3
   H2O + oxygen + urate → hydrogen peroxide + 5-hydroxyisourate  (cytosol)
   Genes: AT2G26230

2. 3.5.2.17-RXN (_3_5_2_17_RXN)
   H2O + 5-hydroxyisourate → H+ + 5-hydroxy-2-oxo-4-ureido-2,5-dihydro-1H imidazole-5-carboxylate  (cytosol)
   Genes: GQT-2730 or GQT-2131 or TTL [AT5G58220]

3. RXN-6201 (RXN_6201)
   H+ + 5-hydroxy-2-oxo-4-ureido-2,5-dihydro-1H imidazole-5-carboxylate → S-allantoin + CO2  (cytosol)
   Genes: TTL [AT5G58220]

Genes: AT2G26230, GQT-2730, GQT-2131, TTL